One subsystem of Path2Models BMID000000142058, a genome-scale metabolic model of Sulfolobus islandicus (strain HVE10/4): 2 reactions and 1 gene.
The model assigns no subsystems; reactions are grouped by the KEGG pathway of their KEGG reaction, so a group may be only a fragment of its pathway. Arrows are two-way because the pipeline did not curate directions.

- H2O + sn-glycerol 3-phosphate(2-) <-> alditol + phosphate in the intracellular. sn-glycerol-3-phosphate phosphohydrolase (EC 3.1.3.21), encoded by glpK.
- H(+) + sn-glycerol 3-phosphate(2-) + ADP <-> ATP + alditol in the intracellular. ATP:glycerol 3-phosphotransferase (EC 2.7.1.30), encoded by glpK.

Subsystem: Glycerolipid metabolism